Borkfalkia_sp904373255_corn_gapFilled_adapted (ParkinsonLab/Chicken_microbiome): Entner-Doudoroff pathway III (semi-phosphorylative)
Organism: an organism or community that the file does not name
9 reactions and 2 genes.

1. ATP:pyruvate 2-O-phosphotransferase, EC 2.7.1.40
   H+ + ADP + Phosphoenolpyruvate => Pyruvate + ATP  (cytosol)
   Genes: k141_255_16853_18256

2. GTP:pyruvate 2-O-phosphotransferase, EC 2.7.1.40
   H+ + Phosphoenolpyruvate + GDP => Pyruvate + GTP  (cytosol)
   Genes: k141_255_16853_18256

3. CTP:pyruvate 2-O-phosphotransferase, EC 2.7.1.40
   H+ + Phosphoenolpyruvate + CDP => Pyruvate + CTP  (cytosol)
   Genes: k141_255_16853_18256

4. UTP:pyruvate 2-O-phosphotransferase, EC 2.7.1.40
   H+ + UDP + Phosphoenolpyruvate => Pyruvate + UTP  (cytosol)
   Genes: k141_255_16853_18256

5. ITP:pyruvate 2-O-phosphotransferase, EC 2.7.1.40
   H+ + Phosphoenolpyruvate + IDP => Pyruvate + ITP  (cytosol)
   Genes: k141_255_16853_18256

6. dATP:pyruvate 2-O-phosphotransferase, EC 2.7.1.40
   H+ + Phosphoenolpyruvate + dADP => Pyruvate + dATP  (cytosol)
   Genes: k141_255_16853_18256

7. 2-Phospho-D-glycerate 2,3-phosphomutase, EC 5.4.2.12
   2-Phospho-D-glycerate <=> 3-Phosphoglycerate  (cytosol)
   Genes: k141_452_2182_656

8. dGTP:pyruvate 2-O-phosphotransferase, EC 2.7.1.40
   H+ + Phosphoenolpyruvate + dGDP => Pyruvate + dGTP  (cytosol)
   Genes: k141_255_16853_18256

9. NTP:pyruvate O2-phosphotransferase, EC 2.7.1.40
   H+ + Phosphoenolpyruvate + NDP => Pyruvate + NTP  (cytosol)
   Genes: k141_255_16853_18256